A KEGG organism pathway
Organism: Ningiella algicola (Prokaryotes > Bacteria > other Gammaproteobacteria > Ningiella)
Derived from the reference map by orthology, which does not show that the pathway is active here.
Only part of this genome's gene assignments is listed here.

[Reaction sequence 1 (genes listed for only part of it)]
Step 1: UMP <=> UDP. ATP + UMP <=> ADP + UDP (R00158, EC 2.7.4.22). Catalysed by uridylate kinase: pyrH (PN836_007180).
Step 2: UDP <=> UTP. ATP + UDP <=> ADP + UTP (R00156, EC 2.7.4.6). Catalysed by nucleoside-diphosphate kinase: ndk (PN836_017845).
Step 3: UTP => CTP. Reaction R00571 or R00573.
Step 4: CTP <=> CDP. ATP + CDP <=> ADP + CTP (R00570, EC 2.7.4.6). Catalysed by nucleoside-diphosphate kinase: ndk.

[Further reactions]
  L-Glutamate => L-Glutamyl-tRNA(Glu). tRNA(Glu) + L-Glutamate + ATP <=> L-Glutamyl-tRNA(Glu) + Diphosphate + AMP (R05578, EC 6.1.1.17). Catalysed by glutamyl-tRNA synthetase: gltX (PN836_005635).
  L-Glutamyl-tRNA(Glu) => (S)-4-Amino-5-oxopentanoate. L-Glutamyl-tRNA(Glu) + NADPH + H+ <=> (S)-4-Amino-5-oxopentanoate + tRNA(Glu) + NADP+ (R04109, EC 1.2.1.70). Catalysed by glutamyl-tRNA reductase: hemA (PN836_001430).
  Uroporphyrinogen III => Coproporphyrinogen III. Uroporphyrinogen III <=> Coproporphyrinogen III + 4 CO2 (R03197, EC 4.1.1.37). Catalysed by uroporphyrinogen decarboxylase: hemE (PN836_010725).
  Malonyl-[acp] methyl ester => 3-Ketoglutaryl-[acp] methyl ester. Malonyl-[acp] methyl ester + Malonyl-[acyl-carrier protein] <=> 3-Ketoglutaryl-[acp] methyl ester + CO2 + Acyl-carrier protein (R10115, EC 2.3.1.41). Catalysed by 3-oxoacyl-[acyl-carrier-protein] synthase I: fabB (PN836_000970).
  Glutaryl-[acp] methyl ester => 3-Ketopimeloyl-[acp] methyl ester. Glutaryl-[acp] methyl ester + Malonyl-[acyl-carrier protein] <=> 3-Ketopimeloyl-[acp] methyl ester + CO2 + Acyl-carrier protein (R10119, EC 2.3.1.41). Catalysed by 3-oxoacyl-[acyl-carrier-protein] synthase I: fabB.
  GTP => 2,5-Diamino-6-(5-phospho-D-ribosylamino)pyrimidin-4(3H)-one. GTP + 4 H2O <=> Formate + 2,5-Diamino-6-(5-phospho-D-ribosylamino)pyrimidin-4(3H)-one + 2 Orthophosphate (R00425, EC 3.5.4.25). Catalysed by 3,4-dihydroxy 2-butanone 4-phosphate synthase / GTP cyclohydrolase II: ribBA (PN836_018215).
  D-Ribulose 5-phosphate => L-3,4-Dihydroxybutan-2-one 4-phosphate. D-Ribulose 5-phosphate <=> L-3,4-Dihydroxybutan-2-one 4-phosphate + Formate (R07281, EC 4.1.99.12). Catalysed by 3,4-dihydroxy 2-butanone 4-phosphate synthase / GTP cyclohydrolase II: ribBA.
  Thiamin monophosphate => Thiamin diphosphate. ATP + Thiamin monophosphate <=> ADP + Thiamin diphosphate (R00617, EC 2.7.4.16). Catalysed by thiamine-monophosphate kinase: thiL (PN836_018230).
  O-Phospho-4-hydroxy-L-threonine => 2-Amino-3-oxo-4-phosphonooxybutyrate. O-Phospho-4-hydroxy-L-threonine + NAD+ <=> 2-Amino-3-oxo-4-phosphonooxybutyrate + NADH + H+ (R05681, EC 1.1.1.262). Catalysed by 4-hydroxythreonine-4-phosphate dehydrogenase: pdxA (PN836_018930).
  2-Amino-3-oxo-4-phosphonooxybutyrate => 3-Amino-2-oxopropyl phosphate. 2-Amino-3-oxo-4-phosphonooxybutyrate <=> 3-Amino-2-oxopropyl phosphate + CO2 (R07406, EC 1.1.1.262). Catalysed by 4-hydroxythreonine-4-phosphate dehydrogenase: pdxA.
  Orotate + 5-Phospho-alpha-D-ribose 1-diphosphate => Orotidine 5'-phosphate. Orotidine 5'-phosphate + Diphosphate <=> Orotate + 5-Phospho-alpha-D-ribose 1-diphosphate (R01870, EC 2.4.2.10). Catalysed by orotate phosphoribosyltransferase: pyrE (PN836_012765).
  ADP => ATP. ATP + NDP <=> ADP + Nucleoside triphosphate (R00331, EC 2.7.4.6). Catalysed by nucleoside-diphosphate kinase: ndk.
  L-Glutamate => gamma-L-Glutamyl-L-cysteine. ATP + L-Glutamate + L-Cysteine <=> ADP + Orthophosphate + gamma-L-Glutamyl-L-cysteine (R00894, EC 6.3.2.2). Catalysed by glutamate---cysteine ligase: gshA (PN836_000350).
  Chorismate => 4-Amino-4-deoxychorismate. Chorismate + L-Glutamine <=> 4-Amino-4-deoxychorismate + L-Glutamate (R01716, EC 2.6.1.85). Catalysed by para-aminobenzoate synthetase component I: pabB (PN836_003945).
  Enzyme N6-(dihydrolipoyl)lysine <=> Enzyme N6-(lipoyl)lysine. Enzyme N6-(dihydrolipoyl)lysine + NAD+ <=> Enzyme N6-(lipoyl)lysine + NADH + H+ (R07618, EC 1.8.1.4). Catalysed by dihydrolipoyl dehydrogenase: lpdA (PN836_008120).
  L-Methionine => S-Adenosyl-L-methionine. Orthophosphate + Diphosphate + S-Adenosyl-L-methionine <=> ATP + L-Methionine + H2O (R00177, EC 2.5.1.6). Catalysed by S-adenosylmethionine synthetase: metK (PN836_008435).

The pathway described above: Biosynthesis of cofactors - Ningiella algicola
KEGG pathway nix01240
Class: Pathway map
